Degradation of aromatic compounds - Thauera humireducens SgZ-1
KEGG pathway thu01220
Organism: Thauera humireducens SgZ-1 (Prokaryotes > Bacteria > Betaproteobacteria > Thauera)
Genes are placed on KEGG's reference pathway by orthology. The organism may not use every step.
Class: Pathway map

## Catechol meta-cleavage, catechol => acetyl-CoA / 4-methylcatechol => propanoyl-CoA (module M00569, complete in this genome)
1) Catechol => 2-Hydroxymuconate semialdehyde. Catechol + Oxygen <=> 2-Hydroxymuconate semialdehyde (R00816, EC 1.13.11.2). Catalysed by catechol 2,3-dioxygenase: AC731_001790.
2) 2-Hydroxymuconate semialdehyde => 2-Hydroxymuconate. 2-Hydroxymuconate semialdehyde + NAD+ + H2O <=> 2-Hydroxymuconate + NADH + H+ (R02762, EC 1.2.1.85). Catalysed by aminomuconate-semialdehyde/2-hydroxymuconate-6-semialdehyde dehydrogenase: AC731_001805.
3) 2-Hydroxymuconate <=> gamma-Oxalocrotonate (R03966, EC 5.3.2.6). Catalysed by 4-oxalocrotonate tautomerase: AC731_001830, AC731_008375.
4) gamma-Oxalocrotonate => 2-Hydroxy-2,4-pentadienoate. gamma-Oxalocrotonate <=> 2-Hydroxy-2,4-pentadienoate + CO2 (R02602, EC 4.1.1.77). Catalysed by 2-oxo-3-hexenedioate decarboxylase: AC731_001825.
5) 2-Hydroxy-2,4-pentadienoate => 4-Hydroxy-2-oxopentanoate. 2-Hydroxy-2,4-pentadienoate + H2O <=> 4-Hydroxy-2-oxopentanoate (R02601, EC 4.2.1.80). Catalysed by 2-oxopent-4-enoate/cis-2-oxohex-4-enoate hydratase: AC731_001810, AC731_008895.
6) 4-Hydroxy-2-oxopentanoate => Pyruvate + Acetaldehyde. Acetaldehyde + Pyruvate <=> 4-Hydroxy-2-oxopentanoate (R00750, EC 4.1.3.39). Catalysed by 4-hydroxy-2-oxovalerate/4-hydroxy-2-oxohexanoate aldolase: AC731_001820, AC731_008905.
7) Acetaldehyde => Acetyl-CoA. Acetaldehyde + CoA + NAD+ <=> Acetyl-CoA + NADH + H+ (R00228, EC 1.2.1.10). Catalysed by acetaldehyde/propanal dehydrogenase: AC731_001815, AC731_008900.
8) New starting compound: 4-Methylcatechol => 2-Hydroxy-5-methyl-cis,cis-muconic semialdehyde. 4-Methylcatechol + Oxygen <=> 2-Hydroxy-5-methyl-cis,cis-muconic semialdehyde (R05295, EC 1.13.11.2). Catalysed by catechol 2,3-dioxygenase: AC731_001790.
9) 2-Hydroxy-5-methyl-cis,cis-muconic semialdehyde => 2-Hydroxy-5-methyl-cis,cis-muconate. 2-Hydroxy-5-methyl-cis,cis-muconic semialdehyde + NAD+ + H2O <=> 2-Hydroxy-5-methyl-cis,cis-muconate + NADH + H+ (R05353, EC 1.2.1.85). Catalysed by aminomuconate-semialdehyde/2-hydroxymuconate-6-semialdehyde dehydrogenase: AC731_001805.
10) 2-Hydroxy-5-methyl-cis,cis-muconate <=> 2-Oxo-5-methyl-cis-muconate (R05389, EC 5.3.2.6). Catalysed by 4-oxalocrotonate tautomerase: AC731_001830, AC731_008375.
11) 2-Oxo-5-methyl-cis-muconate => 2-Hydroxy-cis-hex-2,4-dienoate. 2-Oxo-5-methyl-cis-muconate <=> 2-Hydroxy-cis-hex-2,4-dienoate + CO2 (R05374, EC 4.1.1.77). Catalysed by 2-oxo-3-hexenedioate decarboxylase: AC731_001825.
12) 2-Hydroxy-cis-hex-2,4-dienoate => 4-Hydroxy-2-oxohexanoic acid. 2-Hydroxy-cis-hex-2,4-dienoate + H2O <=> 4-Hydroxy-2-oxohexanoic acid (R05864, EC 4.2.1.132). Catalysed by 2-oxopent-4-enoate/cis-2-oxohex-4-enoate hydratase: AC731_001810, AC731_008895.
13) 4-Hydroxy-2-oxohexanoic acid => Pyruvate + Propanal. Propanal + Pyruvate <=> 4-Hydroxy-2-oxohexanoic acid (R05298, EC 4.1.3.43). Catalysed by 4-hydroxy-2-oxovalerate/4-hydroxy-2-oxohexanoate aldolase: AC731_001820, AC731_008905.
14) Propanal => Propanoyl-CoA. Propanal + NAD+ + CoA <=> Propanoyl-CoA + NADH + H+ (R09097, EC 1.2.1.87). Catalysed by acetaldehyde/propanal dehydrogenase: AC731_001815, AC731_008900.

## Benzene degradation, benzene => catechol (module M00548, complete in this genome)
1) Benzene => Phenol. Benzene + Oxygen + NADH + H+ <=> Phenol + NAD+ + H2O (R10042, EC 1.14.13.244). Catalysed by phenol/toluene 2-monooxygenase (NADH) P3/A3: AC731_001775; phenol/toluene 2-monooxygenase (NADH) P1/A1: AC731_001765; phenol/toluene 2-monooxygenase (NADH) P2/A2: AC731_001770; phenol/toluene 2-monooxygenase (NADH) P4/A4: AC731_001780; phenol/toluene 2-monooxygenase (NADH) P5/A5: AC731_001785; phenol/toluene 2-monooxygenase (NADH) P0/A0: AC731_001760.
2) Phenol => Catechol. Phenol + Oxygen + NADH + H+ <=> Catechol + NAD+ + H2O (R10043, EC 1.14.13.244). Catalysed by phenol/toluene 2-monooxygenase (NADH) P3/A3: AC731_001775; phenol/toluene 2-monooxygenase (NADH) P1/A1: AC731_001765; phenol/toluene 2-monooxygenase (NADH) P2/A2: AC731_001770; phenol/toluene 2-monooxygenase (NADH) P4/A4: AC731_001780; phenol/toluene 2-monooxygenase (NADH) P5/A5: AC731_001785; phenol/toluene 2-monooxygenase (NADH) P0/A0: AC731_001760.

## Further reactions
* 2-Hydroxy-5-carboxymethylmuconate semialdehyde => 5-Carboxymethyl-2-hydroxymuconate. 2-Hydroxy-5-carboxymethylmuconate semialdehyde + NAD+ + H2O <=> 5-Carboxymethyl-2-hydroxymuconate + NADH + H+ (R04418, EC 1.1.1.312). Catalysed by 2-hydroxy-4-carboxymuconate semialdehyde hemiacetal dehydrogenase: AC731_016815.
* 2,3-Dihydroxy-p-cumate => 2-Hydroxy-3-carboxy-6-oxo-7-methylocta-2,4-dienoate. 2,3-Dihydroxy-p-cumate + Oxygen <=> 2-Hydroxy-3-carboxy-6-oxo-7-methylocta-2,4-dienoate (R05248, EC 1.13.11.-). Catalysed by 2,3-dihydroxy-p-cumate/2,3-dihydroxybenzoate 3,4-dioxygenase: AC731_007265.
* 2-Hydroxy-3-carboxy-6-oxo-7-methylocta-2,4-dienoate => 2-Hydroxy-6-oxo-7-methylocta-2,4-dienoate. 2-Hydroxy-3-carboxy-6-oxo-7-methylocta-2,4-dienoate <=> 2-Hydroxy-6-oxo-7-methylocta-2,4-dienoate + CO2 (R05377, EC 4.1.1.-). Catalysed by HCOMODA/2-hydroxy-3-carboxy-muconic semialdehyde decarboxylase: AC731_007260.
* 3,4-Dihydroxybenzoate => 3-Carboxy-cis,cis-muconate. 3,4-Dihydroxybenzoate + Oxygen <=> 3-Carboxy-cis,cis-muconate (R01631, EC 1.13.11.3). Catalysed by protocatechuate 3,4-dioxygenase, beta subunit: AC731_010095.
* 4-Hydroxybenzoate => 3,4-Dihydroxybenzoate. 4-Hydroxybenzoate + Oxygen + NADPH + H+ <=> 3,4-Dihydroxybenzoate + NADP+ + H2O (R01298, EC 1.14.13.2). Catalysed by p-hydroxybenzoate 3-monooxygenase: AC731_017015.
* 2,3-Dihydroxytoluene => 2-Hydroxy-6-keto-2,4-heptadienoate. 2,3-Dihydroxytoluene + Oxygen <=> 2-Hydroxy-6-keto-2,4-heptadienoate (R04089, EC 1.13.11.2). Catalysed by catechol 2,3-dioxygenase: AC731_001790.
* Toluene => o-Cresol. Toluene + Oxygen + NADH + H+ <=> o-Cresol + NAD+ + H2O (R03560, EC 1.14.13.243). Catalysed by phenol/toluene 2-monooxygenase (NADH) P3/A3: AC731_001775; phenol/toluene 2-monooxygenase (NADH) P1/A1: AC731_001765; phenol/toluene 2-monooxygenase (NADH) P2/A2: AC731_001770; phenol/toluene 2-monooxygenase (NADH) P4/A4: AC731_001780; phenol/toluene 2-monooxygenase (NADH) P5/A5: AC731_001785; phenol/toluene 2-monooxygenase (NADH) P0/A0: AC731_001760.
* o-Cresol => 2,3-Dihydroxytoluene. o-Cresol + Oxygen + NADH + H+ <=> 2,3-Dihydroxytoluene + NAD+ + H2O (R03608, EC 1.14.13.243). Catalysed by phenol/toluene 2-monooxygenase (NADH) P3/A3: AC731_001775; phenol/toluene 2-monooxygenase (NADH) P1/A1: AC731_001765; phenol/toluene 2-monooxygenase (NADH) P2/A2: AC731_001770; phenol/toluene 2-monooxygenase (NADH) P4/A4: AC731_001780; phenol/toluene 2-monooxygenase (NADH) P5/A5: AC731_001785; phenol/toluene 2-monooxygenase (NADH) P0/A0: AC731_001760.
* 2-Hydroxy-5-carboxymethylmuconate semialdehyde => 5-Carboxymethyl-2-hydroxymuconate. 2-Hydroxy-5-carboxymethylmuconate semialdehyde + NADP+ + H2O <=> 5-Carboxymethyl-2-hydroxymuconate + NADPH + H+ (R04419, EC 1.1.1.312). Catalysed by 2-hydroxy-4-carboxymuconate semialdehyde hemiacetal dehydrogenase: AC731_016815.
* Phenol => 4-Hydroxybenzoate. 4-Hydroxybenzoate <=> Phenol + CO2 (R01238, EC 4.1.1.61). Catalysed by flavin prenyltransferase: AC731_013680.
* 3,4-Dihydroxy-9,10-secoandrosta-1,3,5(10)-triene-9,17-dione => 3-Hydroxy-5,9,17-trioxo-4,5:9,10-disecoandrosta-1(10),2-dien-4-oate. 3,4-Dihydroxy-9,10-secoandrosta-1,3,5(10)-triene-9,17-dione + Oxygen <=> 3-Hydroxy-5,9,17-trioxo-4,5:9,10-disecoandrosta-1(10),2-dien-4-oate (R04597, EC 1.13.11.25). Catalysed by 3,4-dihydroxy-9,10-secoandrosta-1,3,5(10)-triene-9,17-dione 4,5-dioxygenase: AC731_008515.
* 3-Hydroxy-5,9,17-trioxo-4,5:9,10-disecoandrosta-1(10),2-dien-4-oate => 3-[(3aS,4S,7aS)-7a-Methyl-1,5-dioxo-octahydro-1H-inden-4-yl]propanoate. 3-Hydroxy-5,9,17-trioxo-4,5:9,10-disecoandrosta-1(10),2-dien-4-oate + H2O <=> 3-[(3aS,4S,7aS)-7a-Methyl-1,5-dioxo-octahydro-1H-inden-4-yl]propanoate + (2Z,4Z)-2-Hydroxyhexa-2,4-dienoate (R09883, EC 3.7.1.17). Catalysed by 4,5:9,10-diseco-3-hydroxy-5,9,17-trioxoandrosta-1(10),2-diene-4-oate hydrolase: AC731_008590.
* 3-Vinylcatechol => 2-Hydroxy-6-oxoocta-2,4,7-trienoate. 3-Vinylcatechol + Oxygen <=> 2-Hydroxy-6-oxoocta-2,4,7-trienoate (R05404, EC 1.13.11.2). Catalysed by catechol 2,3-dioxygenase: AC731_001790.
* 1-Hydroxymethylnaphthalene => 1-Naphthaldehyde. 1-Hydroxymethylnaphthalene + NAD+ <=> 1-Naphthaldehyde + NADH + H+ (R06917, EC 1.1.1.1). Catalysed by S-(hydroxymethyl)glutathione dehydrogenase / alcohol dehydrogenase: AC731_015395; alcohol dehydrogenase, propanol-preferring: AC731_005630.
* (2-Naphthyl)methanol => 2-Naphthaldehyde. (2-Naphthyl)methanol + NAD+ <=> 2-Naphthaldehyde + NADH + H+ (R06927, EC 1.1.1.1). Catalysed by S-(hydroxymethyl)glutathione dehydrogenase / alcohol dehydrogenase: AC731_015395; alcohol dehydrogenase, propanol-preferring: AC731_005630.

## Modules complete in this genome
* Benzene degradation, benzene => catechol (M00548)
* Catechol meta-cleavage, catechol => acetyl-CoA / 4-methylcatechol => propanoyl-CoA (M00569)
